Alanine, aspartate and glutamate metabolism in Corynebacterium atypicum
Subsystem of 191610.3 (emmamglass/ProbioticsAndWomensHealth), a genome-scale metabolic model of Corynebacterium atypicum. It holds 19 reactions and 23 genes.
The model file names no subsystems; reactions are grouped by the subsystem or pathway that their identifiers have in BiGG, VMH, KEGG or MetaCyc, so a group may be only a fragment of its pathway.
Gene identifiers with a prefix, such as mete:tca_01749, appear to be sequence matches in KEGG and can belong to other species.

reaction | equation | compartment | EC | gene rule | PMID
2-Oxosuccinamate amidohydrolase | 2-Oxosuccinamate + H2O <-> NH3 + Oxaloacetate | cytosol | 3.5.1.-, 3.5.1.3 | mete:tca_01749 or ccl:Clocl_1384 | -
2-Oxoglutaramate amidohydrolase | 2-Oxoglutaramate + H2O <-> 2-Oxoglutarate + NH3 | cytosol | 3.5.1.-, 3.5.1.111, 3.5.1.3 | mete:tca_01749 or ccl:Clocl_1384 | -
Glutamate Dehydrogenase 2 | H2O + NADP + L-Glutamate <-> NADPH + NH3 + 2-Oxoglutarate + H+ | cytosol | 1.4.1.3, 1.4.1.4 | cax:CATYP_03830 or mim:AKG07_03915 | -
GOGAT | NADP + 2 L-Glutamate <-> NADPH + 2-Oxoglutarate + L-Glutamine + H+ | cytosol | 1.4.1.13 | mim:AKG07_03915 | -
Gaba Transaminase | GABA + 2-Oxoglutarate <-> L-Glutamate + 4-Oxobutanoate | cytosol | 2.6.1.19 | cax:CATYP_07025 | -
Glucosamine--Fructose-6-Phosphate Aminotransferase (Isomerizing) | L-Glutamine + D-fructose-6-phosphate <-> L-Glutamate + D-Glucosamine phosphate | cytosol | 2.6.1.16 | cax:CATYP_02325 | -
(S)-1-Pyrroline-5-Carboxylate:Nadp+ Oxidoreductase | 1-Pyrroline-5-carboxylate + 2 H2O + NADP <-> NADPH + L-Glutamate + H+ | cytosol | 1.5.1.12 | cax:CATYP_09435 | -
1-Pyrroline-5-Carboxylate Dehydrogenase | 2 H2O + NAD + 1-Pyrroline-5-carboxylate <-> NADH + L-Glutamate + H+ | cytosol | 1.5.1.12 | cax:CATYP_09435 | -
Glutamate-Ammonia Ligase | ATP + NH3 + L-Glutamate -> ADP + Phosphate + L-Glutamine + H+ | cytosol | 6.3.1.2 | cax:CATYP_07560 or cax:CATYP_07610 | -
AS | H2O + ATP + L-Aspartate + L-Glutamine -> L-Asparagine + PPi + AMP + L-Glutamate + 2 H+ | cytosol | 6.3.5.4 | cax:CATYP_07485 | -
ALT | 2-Oxoglutarate + L-Alanine <-> Pyruvate + L-Glutamate | cytosol | 2.6.1.2 | cax:CATYP_09530 | -
Alanine--Glyoxylate Aminotransferase | L-Alanine + Glyoxalate <-> Pyruvate + Glycine | cytosol | 2.6.1.44 | cax:CATYP_05085 | -
ASNN | H2O + L-Asparagine -> NH3 + L-Aspartate | cytosol | 3.5.1.1, 3.5.1.38 | cax:CATYP_02990 | -
L-Aspartate ammonia-lyase | L-Aspartate <-> NH3 + Fumarate | cytosol | 3.5.1.38, 4.3.1.1 | cfk:CFRA_05785 | -
2-(Nomega-L-arginino)succinate arginine-lyase (fumarate-forming) | L-Argininosuccinate <-> L-Arginine + Fumarate | cytosol | 4.3.2.1 | cax:CATYP_05715 | -
ARGSS | ATP + L-Aspartate + Citrulline -> PPi + AMP + 2 H+ + L-Argininosuccinate | cytosol | 6.3.4.5 | cax:CATYP_05720 | -
GLUN | H2O + L-Glutamine -> NH3 + L-Glutamate | cytosol | 3.5.1.2, 3.5.1.38, 6.3.5.4 | cax:CATYP_04865 or cax:CATYP_04870 or haxi:HAALTHF_04080n | -
Succinate-Semialdehyde Dehydrogenase (Nad(P)+) | 4-Oxobutanoate + H2O + NADP <-> NADPH + Succinate + 2 H+ | cytosol | 1.2.1.16, 1.2.1.79 | cax:CATYP_07045 or cax:CATYP_02980 or cfk:CFRA_03485 or cax:CATYP_00230 | -
Succinate-semialdehyde dehydrogenase | H2O + NAD + 4-Oxobutanoate <-> NADH + Succinate + 2 H+ | cytosol | 1.2.1.16, 1.2.1.24 | cax:CATYP_07045 or cax:CATYP_02980 or cfk:CFRA_03485 or cax:CATYP_00230 | -

Genes: cax:CATYP_02325, mete:tca_01749, ccl:Clocl_1384, cax:CATYP_09435, cax:CATYP_03830, mim:AKG07_03915, cax:CATYP_07560, cax:CATYP_07610, cax:CATYP_05085, cax:CATYP_07485, cax:CATYP_07045, cax:CATYP_02980, cfk:CFRA_03485, cax:CATYP_00230, cax:CATYP_07025, cax:CATYP_04865, cax:CATYP_04870, haxi:HAALTHF_04080n, cfk:CFRA_05785, cax:CATYP_09530, cax:CATYP_05715, cax:CATYP_02990, cax:CATYP_05720